Oscillatoria-nigro-viridis (paromita98/RECONSTRUCTION-OF-GENOME-SCALE-METABOLIC-MODEL): heme b biosynthesis I (aerobic)
Organism: an organism or community that the file does not name
7 reactions and 2 genes.

- 4 H+ + UroporphyrinogenIII → 4 CO2 + CoproporphyrinogenIII in the cytosol. Uroporphyrinogen-III carboxy-lyase (EC 4.1.1.37), encoded by NC_019729_1_5462062_5463066. KEGG R03197; MetaNetX MNXR105140.
- 2 H+ + O2 + CoproporphyrinogenIII → 2 H2O + 2 CO2 + ProtoporphyrinogenIX in the cytosol. Coproporphyrinogen:oxygen oxidoreductase(decarboxylating) (EC 1.3.3.3), encoded by NC_019729_1_2530310_2531326. KEGG R03220; MetaNetX MNXR96880.
- 3 O2 + 2 ProtoporphyrinogenIX → 6 H2O + 2 Protoporphyrin in the cytosol. Protoporphyrinogen-IX:oxygen oxidoreductase (EC 1.3.3.4), no gene assigned.
- 1.5 O2 + ProtoporphyrinogenIX → 3 H2O + Protoporphyrin in the cytosol. protoporphyrinogen oxidase (aerobic) (EC 1.3.3.4), no gene assigned.
- 3 Fumarate + ProtoporphyrinogenIX → 3 Succinate + Protoporphyrin in the cytosol. protoporphyrinogen oxidase (anaerobic) (EC 1.3.3.4), no gene assigned.
- 2 H+ + 2 O2 + CoproporphyrinogenIII → 2 CO2 + 2 H2O2 + ProtoporphyrinogenIX in the cytosol. coproporphyrinogen oxidase (EC 1.3.3.3), encoded by NC_019729_1_2530310_2531326.
- 4 H+ + UroporphyrinogenI → 4 CO2 + CoproporphyrinogenI in the cytosol. Uroporphyrinogen I carboxy-lyase (EC 4.1.1.37), encoded by NC_019729_1_5462062_5463066. KEGG R04972; MetaNetX MNXR105141.

Genes: NC_019729_1_5462062_5463066, NC_019729_1_2530310_2531326